Transport in Persephonella marina EX-H1
Subsystem of KBase model GCF_000021565.1, a genome-scale metabolic model of Persephonella marina EX-H1. It holds 39 reactions and 20 genes.
The model file names no subsystems; reactions are grouped by the subsystem or pathway that their identifiers have in BiGG, VMH, KEGG or MetaCyc, so a group may be only a fragment of its pathway.

1. Lead (Pb+2) ABC transporter (rxn10344_c0)
   H2O [cytosol] + ATP [cytosol] + Pb [cytosol] -> ADP [cytosol] + Phosphate [cytosol] + H+ [cytosol] + Pb [extracellular space]
   Genes: PERMA_RS05685 and PERMA_RS05050 and PERMA_RS01680 and PERMA_RS01685

2. oligopeptide-transporting ATPase (rxn05542_c0), EC 3.6.3.23, 3.A.1.5.-
   H2O [cytosol] + ATP [cytosol] + L-alanylglycine [extracellular space] -> ADP [cytosol] + Phosphate [cytosol] + H+ [cytosol] + L-alanylglycine [cytosol]
   Genes: PERMA_RS05165 or PERMA_RS05475 or PERMA_RS05595

3. Dipeptide transport via ABC system (ala-thr) (rxn05545_c0), EC 3.A.1.5.-
   H2O [cytosol] + ATP [cytosol] + ala-L-Thr-L [extracellular space] -> ADP [cytosol] + Phosphate [cytosol] + H+ [cytosol] + ala-L-Thr-L [cytosol]
   Genes: PERMA_RS05165 or PERMA_RS05475 or PERMA_RS05595

4. Dipeptide transport via ABC system (ala-glu) (rxn05541_c0), EC 3.A.1.5.-
   H2O [cytosol] + ATP [cytosol] + ala-L-glu-L [extracellular space] -> ADP [cytosol] + Phosphate [cytosol] + H+ [cytosol] + ala-L-glu-L [cytosol]
   Genes: PERMA_RS05165 or PERMA_RS05475 or PERMA_RS05595

5. oligopeptide-transporting ATPase (rxn05539_c0), EC 3.6.3.23, 3.A.1.5.-
   H2O [cytosol] + ATP [cytosol] + Cys-Gly [extracellular space] -> ADP [cytosol] + Phosphate [cytosol] + H+ [cytosol] + Cys-Gly [cytosol]
   Genes: PERMA_RS05165 or PERMA_RS05475 or PERMA_RS05595

6. Ammonia transport via diffusion (rxn05466_c0)
   NH3 [extracellular space] <-> NH3 [cytosol]
   Genes: PERMA_RS00600 and PERMA_RS10060

7. oligopeptide-transporting ATPase (rxn05535_c0), EC 3.6.3.23, 3.A.1.5.-
   H2O [cytosol] + ATP [cytosol] + Gly-Met [extracellular space] -> ADP [cytosol] + Phosphate [cytosol] + H+ [cytosol] + Gly-Met [cytosol]
   Genes: PERMA_RS05165 or PERMA_RS05475 or PERMA_RS05595

8. cytochrome oxidase bo3 (ubiquinol-8: 2.5 protons) (rxn10113_c0)
   0.5 O2 [cytosol] + 2.5 H+ [cytosol] + Ubiquinol-8 [cytosol] -> H2O [cytosol] + 2.5 H+ [extracellular space] + Ubiquinone-8 [cytosol]
   Genes: PERMA_RS01780 or (PERMA_RS02930 and PERMA_RS02925)

9. Hexadecanoate transport via proton symport (rxn10162_c0)
   H+ [extracellular space] + Palmitate [extracellular space] <-> H+ [cytosol] + Palmitate [cytosol]
   Genes: PERMA_RS09565

10. oligopeptide-transporting ATPase (rxn05533_c0), EC 3.6.3.23, 3.A.1.5.-
   H2O [cytosol] + ATP [cytosol] + ala-L-asp-L [extracellular space] -> ADP [cytosol] + Phosphate [cytosol] + H+ [cytosol] + ala-L-asp-L [cytosol]
   Genes: PERMA_RS05165 or PERMA_RS05475 or PERMA_RS05595

11. Gly-Phe ABC transporters (rxn12850_c0), EC 3.A.1.5.-
   H2O [cytosol] + ATP [cytosol] + Gly-Phe [extracellular space] -> ADP [cytosol] + Phosphate [cytosol] + H+ [cytosol] + Gly-Phe [cytosol]
   Genes: PERMA_RS05165 or PERMA_RS05475 or PERMA_RS05595

12. Gly-Cys ABC transporters (rxn12848_c0), EC 3.A.1.5.-
   H2O [cytosol] + ATP [cytosol] + Gly-Cys [extracellular space] -> ADP [cytosol] + Phosphate [cytosol] + H+ [cytosol] + Gly-Cys [cytosol]
   Genes: PERMA_RS05165 or PERMA_RS05475 or PERMA_RS05595

13. oligopeptide-transporting ATPase (rxn05547_c0), EC 3.6.3.23, 3.A.1.5.-
   H2O [cytosol] + ATP [cytosol] + Gly-Gln [extracellular space] -> ADP [cytosol] + Phosphate [cytosol] + H+ [cytosol] + Gly-Gln [cytosol]
   Genes: PERMA_RS05165 or PERMA_RS05475 or PERMA_RS05595

14. ZN2t4 (rxn05315_c0)
   Zn2+ [cytosol] + H+ [extracellular space] + K+ [extracellular space] <-> Zn2+ [extracellular space] + H+ [cytosol] + K+ [cytosol]
   Genes: PERMA_RS04345

15. Gly-Try ABC transporters (rxn12851_c0), EC 3.A.1.5.-
   H2O [cytosol] + ATP [cytosol] + Gly-Tyr [extracellular space] -> ADP [cytosol] + Phosphate [cytosol] + H+ [cytosol] + Gly-Tyr [cytosol]
   Genes: PERMA_RS05165 or PERMA_RS05475 or PERMA_RS05595

16. Proton sodium antiport (rxn05209_c0)
   H+ [cytosol] + Na+ [extracellular space] <-> H+ [extracellular space] + Na+ [cytosol]
   Genes: PERMA_RS05440 or PERMA_RS00795 or PERMA_RS00795

17. Tetradecanoate transport via proton symport (rxn10163_c0)
   H+ [extracellular space] + Myristic acid [extracellular space] <-> H+ [cytosol] + Myristic acid [cytosol]
   Genes: PERMA_RS09565

18. cobalt transport in/out via permease (no H+) (rxn10474_c0)
   Co2+ [cytosol] <-> Co2+ [extracellular space]
   Genes: PERMA_RS07995

19. chlorideion transport out via diffusion (rxn10473_c0)
   Cl- [cytosol] <-> Cl- [extracellular space]
   Genes: PERMA_RS06300

20. oligopeptide-transporting ATPase (rxn05544_c0), EC 3.6.3.23, 3.A.1.5.-
   H2O [cytosol] + ATP [cytosol] + Ala-Leu [extracellular space] -> ADP [cytosol] + Phosphate [cytosol] + H+ [cytosol] + Ala-Leu [cytosol]
   Genes: PERMA_RS05165 or PERMA_RS05475 or PERMA_RS05595

21. cadminum transport out via antiport (rxn05517_c0)
   H+ [extracellular space] + K+ [extracellular space] + Cd2+ [cytosol] <-> H+ [cytosol] + K+ [cytosol] + Cd2+ [extracellular space]
   Genes: PERMA_RS04345

22. oligopeptide-transporting ATPase (rxn05537_c0), EC 3.6.3.23
   H2O [cytosol] + ATP [cytosol] + gly-asp-L [extracellular space] -> ADP [cytosol] + Phosphate [cytosol] + H+ [cytosol] + gly-asp-L [cytosol]
   Genes: PERMA_RS05165 or PERMA_RS05475 or PERMA_RS05595

23. nitrate transport in via proton symport (rxn05627_c0)
   H+ [extracellular space] + Nitrate [extracellular space] <-> H+ [cytosol] + Nitrate [cytosol]
   Genes: PERMA_RS04430

24. Dipeptide transport via ABC system (gly-pro-L) (rxn05538_c0), EC 3.A.1.5.-
   H2O [cytosol] + ATP [cytosol] + gly-pro-L [extracellular space] -> ADP [cytosol] + Phosphate [cytosol] + H+ [cytosol] + gly-pro-L [cytosol]
   Genes: PERMA_RS05165 or PERMA_RS05475 or PERMA_RS05595

25. cytochrome-c oxidase (H+/e- = 2) (rxn10043_c0), EC 1.9.3.1
   0.5 O2 [cytosol] + 6 H+ [cytosol] + 2 Cytochrome c2+ [cytosol] <-> H2O [cytosol] + 4 H+ [extracellular space] + 2 Cytochrome c3+ [cytosol]
   Genes: PERMA_RS01430

26. Gly-Leu ABC transporters (rxn12849_c0), EC 3.A.1.5.-
   H2O [cytosol] + ATP [cytosol] + Gly-Leu [extracellular space] -> ADP [cytosol] + Phosphate [cytosol] + H+ [cytosol] + Gly-Leu [cytosol]
   Genes: PERMA_RS05165 or PERMA_RS05475 or PERMA_RS05595

27. O2 transport via diffusion (rxn05468_c0)
   O2 [extracellular space] <-> O2 [cytosol]

28. Dipeptide transport via ABC system (gly-glu) (rxn05534_c0)
   H2O [cytosol] + ATP [cytosol] + gly-glu-L [extracellular space] -> ADP [cytosol] + Phosphate [cytosol] + H+ [cytosol] + gly-glu-L [cytosol]
   Genes: PERMA_RS05165 or PERMA_RS05475 or PERMA_RS05595

29. oligopeptide-transporting ATPase (rxn05540_c0), EC 3.6.3.23, 3.A.1.5.-
   H2O [cytosol] + ATP [cytosol] + Ala-Gln [extracellular space] -> ADP [cytosol] + Phosphate [cytosol] + H+ [cytosol] + Ala-Gln [cytosol]
   Genes: PERMA_RS05165 or PERMA_RS05475 or PERMA_RS05595

30. Dipeptide transport via ABC system (met-ala) (rxn05536_c0), EC 3.A.1.5.-
   H2O [cytosol] + ATP [cytosol] + met-L-ala-L [extracellular space] -> ADP [cytosol] + Phosphate [cytosol] + H+ [cytosol] + met-L-ala-L [cytosol]
   Genes: PERMA_RS05165 or PERMA_RS05475 or PERMA_RS05595

31. Dipeptide transport via ABC system (gly-asn) (rxn05546_c0), EC 3.A.1.5.-
   H2O [cytosol] + ATP [cytosol] + gly-asn-L [extracellular space] -> ADP [cytosol] + Phosphate [cytosol] + H+ [cytosol] + gly-asn-L [cytosol]
   Genes: PERMA_RS05165 or PERMA_RS05475 or PERMA_RS05595

32. Octadecanoate transport via proton symport (rxn10161_c0)
   H+ [extracellular space] + ocdca [extracellular space] <-> H+ [cytosol] + ocdca [cytosol]
   Genes: PERMA_RS09565

33. oligopeptide-transporting ATPase (rxn05543_c0), EC 3.6.3.23, 3.A.1.5.-
   H2O [cytosol] + ATP [cytosol] + Ala-His [extracellular space] -> ADP [cytosol] + Phosphate [cytosol] + H+ [cytosol] + Ala-His [cytosol]
   Genes: PERMA_RS05165 or PERMA_RS05475 or PERMA_RS05595

34. CO2 transporter via diffusion (rxn05467_c0)
   CO2 [extracellular space] <-> CO2 [cytosol]

35. sulfate transport in via proton symport (rxn05651_c0), EC 2.A.53.-.-
   Sulfate [extracellular space] + H+ [extracellular space] -> Sulfate [cytosol] + H+ [cytosol]

36. Copper transport via ABC system (rxn10481_c0)
   H2O [cytosol] + ATP [cytosol] + Cu2+ [extracellular space] -> ADP [cytosol] + Phosphate [cytosol] + Cu2+ [cytosol] + H+ [cytosol]
   Genes: PERMA_RS01680 and PERMA_RS05050 and PERMA_RS05685 and PERMA_RS01685

37. Copper-transporting ATPase (rxn05528_c0), EC 3.6.3.-, 3.6.3.4, 3.A.3.-.-
   H2O [cytosol] + ATP [cytosol] + Cu2+ [cytosol] -> ADP [cytosol] + Phosphate [cytosol] + Cu2+ [extracellular space] + H+ [cytosol]
   Genes: PERMA_RS05685 and PERMA_RS05050 and PERMA_RS01680 and PERMA_RS01685

38. Mg2+-importing ATPase (rxn10571_c0), EC 3.6.3.2, 7.2.2.m
   H2O [cytosol] + ATP [cytosol] + Mg [extracellular space] -> ADP [cytosol] + Phosphate [cytosol] + H+ [cytosol] + Mg [cytosol]

39. magnesium transport in/out via permease (no H+) (rxn05616_c0), EC 1.A.35.-.-
   Mg [cytosol] <-> Mg [extracellular space]
   Genes: PERMA_RS07995